AGORA2 Streptococcus agalactiae GB00548: Bile acid metabolism
Organism: Streptococcus agalactiae GB00548
3 reactions and 6 genes.

1. Glycodeoxycholate hydrolysis by bile salt hydrolase (EC 3.5.1.24) (GDCABSHe)
   Glycodeoxycholic Acid + Water -> deoxycholic acid + Glycine + proton  (extracellular space)
   Genes: QOR44_RS09060 [WP_000842268.1] or WP_001866146.1 or QOR44_RS00735 [WP_001231504.1] or SAG0327_RS111085 or WP_001254339.1

2. rxn03289 (HC01459OR)
   3alpha,7alpha,12alpha,24-Tetrahydroxy-5beta-cholestanoyl-CoA + Nicotinamide adenine dinucleotide <-> 3alpha,7alpha,12alpha-trihydroxy-24-oxo-5beta-cholestan-26-oyl-CoA(4-) + proton + Nicotinamide adenine dinucleotide - reduced  (cytosol)
   Genes: SAG0327_RS114370

3. Taurodeoxycholate hydrolysis by bile salt hydrolase (EC 3.5.1.24) (TDCABSHe)
   Water + Taurodeoxycholic acid -> deoxycholic acid + Taurine  (extracellular space)
   Genes: QOR44_RS00735 [WP_001231504.1] or WP_001866146.1 or QOR44_RS09060 [WP_000842268.1] or WP_001254339.1 or SAG0327_RS111085

Genes: QOR44_RS09060, WP_001866146.1, QOR44_RS00735, SAG0327_RS111085, WP_001254339.1, SAG0327_RS114370